One subsystem of 525284.18 (emmamglass/bacterialvaginosis_interactions), a genome-scale metabolic model of Gardnerella vaginalis ATCC 14019: 33 reactions and 6 genes.
The model file names no subsystems; reactions are grouped by the subsystem or pathway that their identifiers have in BiGG, VMH, KEGG or MetaCyc, so a group may be only a fragment of its pathway.
Gene identifiers with a prefix, such as gvg:HMPREF0421_21228, appear to be sequence matches in KEGG and can belong to other species.

1. 3-Oxo-Dodecanoyl-[Acyl-Carrier Protein] Reductase, EC 1.1.1.100, 2.3.1.85, 2.3.1.86
   D-3-Hydroxydodecanoyl-[acp] + NADP ⇌ 3-oxododecanoyl-acp + NADPH  (cytosol)
   Genes: gvg:HMPREF0421_21228 or gvh:HMPREF9231_0565

2. 3-oxo-dodecanoyl-[acyl-carrier protein] synthase, EC 2.3.1.179, 2.3.1.180, 2.3.1.41
   Decanoyl-ACP + Malonyl-acyl-carrierprotein- ⇌ CO2 + 3-oxododecanoyl-acp + ACP  (cytosol)
   Genes: gvg:HMPREF0421_21228

3. 3-oxoacyl-[acyl-carrier-protein] synthase, EC 2.3.1.179, 2.3.1.180, 2.3.1.41
   Myristoyl-ACP + Malonyl-acyl-carrierprotein- ⇌ 3-oxohexadecanoyl-acp + ACP + CO2  (cytosol)
   Genes: gvg:HMPREF0421_21228

4. (3R)-3-Hydroxypalmitoyl-[acyl-carrier-protein]:NADP+ oxidoreductase, EC 1.1.1.100, 2.3.1.85, 2.3.1.86
   R-3-hydroxypalmitoyl-acyl-carrierprotein- + NADP + 2 H+ ⇌ NADPH + 3-oxohexadecanoyl-acp  (cytosol)
   Genes: gvg:HMPREF0421_21228 or gvh:HMPREF9231_0565

5. Acetoacetyl-[Acyl-Carrier Protein] Synthase, EC 2.3.1.179, 2.3.1.180, 2.3.1.41
   Acetyl-ACP + Malonyl-acyl-carrierprotein- ⇌ Acetoacetyl-ACP + CO2 + ACP  (cytosol)
   Genes: gvg:HMPREF0421_21228

6. (3R)-3-Hydroxybutanoyl-[acyl-carrier protein]:NADP+ oxidoreductase, EC 1.1.1.100, 2.3.1.85, 2.3.1.86
   (R)-3-Hydroxybutanoyl-[acyl-carrier protein] + NADP ⇌ NADPH + Acetoacetyl-ACP  (cytosol)
   Genes: gvg:HMPREF0421_21228 or gvh:HMPREF9231_0565

7. 3-Oxoacyl-[Acyl-Carrier-Protein] Synthase Homolog, EC 2.3.1.-, 2.3.1.179, 2.3.1.41
   hexadecanoyl-acp + H+ + Malonyl-acyl-carrierprotein- ⇌ 3-Oxostearoyl-[acp] + CO2 + ACP  (cytosol)
   Genes: gvg:HMPREF0421_21228

8. Beta-Ketoacyl-Acp Synthetase, EC 2.3.1.179, 2.3.1.180, 2.3.1.41
   Dodecanoyl-ACP + Malonyl-acyl-carrierprotein- ⇌ CO2 + 3-oxotetradecanoyl-acp + ACP  (cytosol)
   Genes: gvg:HMPREF0421_21228

9. 3-Oxo-Meristoyl-[Acyl-Carrier Protein] Reductase, EC 1.1.1.100, 2.3.1.85, 2.3.1.86
   HMA + NADP ⇌ 3-oxotetradecanoyl-acp + NADPH  (cytosol)
   Genes: gvg:HMPREF0421_21228 or gvh:HMPREF9231_0565

10. FabD, EC 2.3.1.39, 2.3.1.85, 2.3.1.86
   Malonyl-CoA + H+ + ACP ⇌ CoA + Malonyl-acyl-carrierprotein-  (cytosol)
   Genes: gvg:HMPREF0421_21228

11. 3-oxo-decanoyl-[acyl-carrier protein] synthase, EC 2.3.1.179, 2.3.1.180, 2.3.1.41
   Octanoyl-ACP + Malonyl-acyl-carrierprotein- ⇌ 3-oxodecanoyl-acp + CO2 + ACP  (cytosol)
   Genes: gvg:HMPREF0421_21228

12. (3R)-3-Hydroxydecanoyl-[acyl-carrier-protein]:NADP+ oxidoreductase, EC 1.1.1.100, 2.3.1.85, 2.3.1.86
   (R)-3-Hydroxydecanoyl-[acyl-carrier protein] + NADP ⇌ NADPH + H+ + 3-oxodecanoyl-acp  (cytosol)
   Genes: gvg:HMPREF0421_21228 or gvh:HMPREF9231_0565

13. 3-oxoacyl-[acyl-carrier-protein] synthase III, beta-ketoacyl-ACP synthase III / 3-ketoacyl-acyl carrier protein synthase III (KAS III), EC 2.3.1.179, 2.3.1.180, 2.3.1.38
   Acetyl-CoA + ACP ⇌ CoA + Acetyl-ACP  (cytosol)
   Genes: gvg:HMPREF0421_21228

14. 3-oxo-hexanoyl-[acyl-carrier protein] synthase, EC 2.3.1.179, 2.3.1.180, 2.3.1.41
   Butyryl-ACP + Malonyl-acyl-carrierprotein- ⇌ 3-Oxohexanoyl-[acp] + CO2 + ACP  (cytosol)
   Genes: gvg:HMPREF0421_21228

15. 3-Hydroxyhexanoyl-[Acyl-Carrier Protein] Reductase, EC 1.1.1.100, 2.3.1.85, 2.3.1.86
   NADP + D-3-Hydroxyhexanoyl-[acp] ⇌ NADPH + 3-Oxohexanoyl-[acp]  (cytosol)
   Genes: gvg:HMPREF0421_21228 or gvh:HMPREF9231_0565

16. 3-oxo-octanoyl-[acyl-carrier protein] synthase, EC 2.3.1.179, 2.3.1.180, 2.3.1.41
   H+ + Hexanoyl-ACP + Malonyl-acyl-carrierprotein- ⇌ CO2 + 3-oxooctanoyl-acp + ACP  (cytosol)
   Genes: gvg:HMPREF0421_21228

17. (3R)-3-Hydroxyoctanoyl-[acyl-carrier-protein]:NADP+ oxidoreductase, EC 1.1.1.100, 2.3.1.85, 2.3.1.86
   (R)-3-Hydroxyoctanoyl-[acyl-carrier protein] + NADP ⇌ 3-oxooctanoyl-acp + NADPH + H+  (cytosol)
   Genes: gvg:HMPREF0421_21228 or gvh:HMPREF9231_0565

18. Trans Dodec-2-Enoyl-[Acp] Reductase, EC 1.3.1.9, 2.3.1.86
   Dodecanoyl-ACP + NAD ⇌ (2E)-Dodecenoyl-[acp] + NADH + 2 H+  (cytosol)
   Genes: gvg:HMPREF0421_21228

19. Fatty-Acid Synthase, EC 2.3.1.85, 2.3.1.86, 4.2.1.58
   D-3-Hydroxydodecanoyl-[acp] ⇌ H2O + (2E)-Dodecenoyl-[acp]  (cytosol)
   Genes: gvg:HMPREF0421_21228

20. 2enoyl-acp reductase (c10:0), EC 1.3.1.9, 2.3.1.86
   Decanoyl-ACP + NAD ⇌ (2E)-Decenoyl-[acp] + NADH + 2 H+  (cytosol)
   Genes: gvg:HMPREF0421_21228

21. Fatty-Acid Synthase, EC 2.3.1.85, 2.3.1.86, 4.2.1.58
   (R)-3-Hydroxydecanoyl-[acyl-carrier protein] ⇌ H2O + H+ + (2E)-Decenoyl-[acp]  (cytosol)
   Genes: gvg:HMPREF0421_21228

22. Fatty-Acid Synthase, EC 2.3.1.85, 2.3.1.86, 4.2.1.58
   (R)-3-Hydroxyoctanoyl-[acyl-carrier protein] ⇌ (2E)-Octenoyl-[acp] + H2O  (cytosol)
   Genes: gvg:HMPREF0421_21228

23. Trans Oct-2-Enoyl-[Acp] Reductase, EC 1.3.1.9, 2.3.1.86
   Octanoyl-ACP + NAD ⇌ NADH + H+ + (2E)-Octenoyl-[acp]  (cytosol)
   Genes: gvg:HMPREF0421_21228

24. Fatty-Acid Synthase, EC 2.3.1.85, 2.3.1.86, 4.2.1.59
   HMA ⇌ (2E)-Tetradecenoyl-[acp] + H2O  (cytosol)
   Genes: gvg:HMPREF0421_21228

25. C-acyltransferase(decarboxylating, oxoacyl- and enoyl-reducing), EC 1.3.1.9, 2.3.1.86
   NAD + Myristoyl-ACP ⇌ NADH + 2 H+ + (2E)-Tetradecenoyl-[acp]  (cytosol)
   Genes: gvg:HMPREF0421_21228

26. 2enoyl-acp reductase (c16:0), EC 1.3.1.9, 2.3.1.86
   NAD + hexadecanoyl-acp ⇌ (2E)-Hexadecenoyl-[acp] + NADH + H+  (cytosol)
   Genes: gvg:HMPREF0421_21228

27. Fatty-Acid Synthase, EC 2.3.1.85, 2.3.1.86, 4.2.1.61
   2 H+ + R-3-hydroxypalmitoyl-acyl-carrierprotein- ⇌ H2O + (2E)-Hexadecenoyl-[acp]  (cytosol)
   Genes: gvg:HMPREF0421_21228

28. Trans Hex-2-Enoyl-[Acp]-Reductase, EC 1.3.1.9, 2.3.1.86
   Hexanoyl-ACP + NAD ⇌ (2E)-Hexenoyl-[acp] + NADH + H+  (cytosol)
   Genes: gvg:HMPREF0421_21228

29. Fatty-Acid Synthase, EC 2.3.1.85, 2.3.1.86, 4.2.1.58
   D-3-Hydroxyhexanoyl-[acp] ⇌ H2O + (2E)-Hexenoyl-[acp]  (cytosol)
   Genes: gvg:HMPREF0421_21228

30. 2enoyl-acp reductase (c4:0), EC 1.3.1.9, 2.3.1.86
   Butyryl-ACP + NAD ⇌ But-2-enoyl-[acyl-carrier protein] + NADH + 2 H+  (cytosol)
   Genes: gvg:HMPREF0421_21228

31. Crotonoyl-[Acyl-Carrier-Protein] Hydratase, EC 4.2.1.58
   (R)-3-Hydroxybutanoyl-[acyl-carrier protein] ⇌ H2O + But-2-enoyl-[acyl-carrier protein]  (cytosol)
   Genes: gvg:HMPREF0421_21228

32. Acyl-Coenzyme A Ligase, EC 6.2.1.3
   Palmitate + ATP + CoA → Palmitoyl-CoA + PPi + AMP + H+  (cytosol)
   Genes: gvg:HMPREF0421_20952 or gvg:HMPREF0421_20727 or gvg:HMPREF0421_20805

33. ACCOACr, EC 6.4.1.2
   ATP + Acetyl-CoA + H2CO3 → ADP + Phosphate + H+ + Malonyl-CoA  (cytosol)
   Genes: gvg:HMPREF0421_21230

Genes: gvg:HMPREF0421_21228, gvh:HMPREF9231_0565, gvg:HMPREF0421_20952, gvg:HMPREF0421_20727, gvg:HMPREF0421_20805, gvg:HMPREF0421_21230

Subsystem: Fatty acid biosynthesis